Path2Models BMID000000142671: Benzoate degradation
Organism: Bacillus subtilis BEST7613
6 reactions and 10 genes.
The model assigns no subsystems; reactions are grouped by the KEGG pathway of their KEGG reaction, so a group may be only a fragment of its pathway. Arrows are two-way because the pipeline did not curate directions.

1. (S)-3-Hydroxybutanoyl-CoA hydro-lyase (MNXR1863_i), EC 4.2.1.-, 4.2.1.116, 4.2.1.17, 4.2.1.55
   H2O + crotonoyl-CoA(4-) ⇌ (S)-3-hydroxybutanoyl-CoA(4-)  (intracellular)
   Genes: BEST7613_5171

2. (S)-3-Hydroxybutanoyl-CoA:NADP+ oxidoreductase (MNXR5688_i), EC 1.1.1.157, 1.1.1.35
   H(+) + acetoacetyl-CoA(4-) + NADPH ⇌ (S)-3-hydroxybutanoyl-CoA(4-) + NADP(+)  (intracellular)
   Genes: BEST7613_3970 or BEST7613_6425

3. Acetyl-CoA:acetyl-CoA C-acetyltransferase (MNXR341_i), EC 2.3.1.16, 2.3.1.9
   CoA + acetoacetyl-CoA(4-) ⇌ 2 acetyl-CoA(4-)  (intracellular)
   Genes: BEST7613_1019 or BEST7613_2704 or BEST7613_3971

4. 4-Carboxymuconolactone carboxy-lyase (MNXR228_i), EC 4.1.1.44
   H(+) + 2-(carboxylatomethyl)-5-oxo-2,5-dihydro-2-furoate(2-) ⇌ CO(2) + 5-oxo-4,5-dihydro-2-furylacetate  (intracellular)
   Genes: BEST7613_2461 or BEST7613_4200

5. 2,3-dihydroxybenzoate carboxy-lyase (MNXR7048_i), EC 4.1.1.46
   H(+) + 2,3-dihydroxybenzoate ⇌ CO(2) + catechol  (intracellular)
   Genes: BEST7613_4854

6. R03966 (MNXR59574_i), EC 5.3.2.-, 5.3.2.6
   (3E)-2-oxohex-3-enedioate ⇌ (3E)-2-oxohex-3-enedioate  (intracellular)
   Genes: BEST7613_6905

Genes: BEST7613_5171, BEST7613_1019, BEST7613_2704, BEST7613_3971, BEST7613_2461, BEST7613_4200, BEST7613_3970, BEST7613_6425, BEST7613_6905, BEST7613_4854